One subsystem of AGORA2 Escherichia coli P0302308 3, a genome-scale metabolic model of Escherichia coli P0302308 3, version 2.01: 1139 reactions (part 2 of 5).

213. Glucuronate transport in via proton symport AM1c-glucuronide (cyclosporine), periplasmatic
   AM1c-glucuronide (cyclosporine) [periplasm] + H+ [periplasm] => AM1c-glucuronide (cyclosporine) [cytosol] + H+ [cytosol]

214. N-(4-Hydroxyphenyl)Propanamide Glucuronide (AM5 Glucuronide) diffusion extracellular to periplasm
   N-(4-Hydroxyphenyl)Propanamide Glucuronide (AM5 Glucuronide) [extracellular space] <=> N-(4-Hydroxyphenyl)Propanamide Glucuronide (AM5 Glucuronide) [periplasm]

215. Glucuronate transport in via proton symport N-(4-Hydroxyphenyl)Propanamide Glucuronide (AM5 Glucuronide), periplasmatic
   N-(4-Hydroxyphenyl)Propanamide Glucuronide (AM5 Glucuronide) [periplasm] + H+ [periplasm] => N-(4-Hydroxyphenyl)Propanamide Glucuronide (AM5 Glucuronide) [cytosol] + H+ [cytosol]

216. beta-glucuronidase reaction product export N-(4-Hydroxyphenyl)Propanamide (AM5), periplasmatic
   N-(4-Hydroxyphenyl)Propanamide (AM5) [cytosol] => N-(4-Hydroxyphenyl)Propanamide (AM5) [periplasm]

217. N-(4-Hydroxyphenyl)Propanamide (AM5) diffusion extracellular to periplasm
   N-(4-Hydroxyphenyl)Propanamide (AM5) [extracellular space] <=> N-(4-Hydroxyphenyl)Propanamide (AM5) [periplasm]

218. Desmethylnoralfentanil Glucuronide (AM6 Glucuronide) diffusion extracellular to periplasm
   Desmethylnoralfentanil Glucuronide (AM6 Glucuronide) [extracellular space] <=> Desmethylnoralfentanil Glucuronide (AM6 Glucuronide) [periplasm]

219. Glucuronate transport in via proton symport Desmethylnoralfentanil Glucuronide (AM6 Glucuronide), periplasmatic
   Desmethylnoralfentanil Glucuronide (AM6 Glucuronide) [periplasm] + H+ [periplasm] => Desmethylnoralfentanil Glucuronide (AM6 Glucuronide) [cytosol] + H+ [cytosol]

220. beta-glucuronidase reaction product export Desmethylnoralfentanil (AM6), periplasmatic
   Desmethylnoralfentanil (AM6) [cytosol] => Desmethylnoralfentanil (AM6) [periplasm]

221. Desmethylnoralfentanil (AM6) diffusion extracellular to periplasm
   Desmethylnoralfentanil (AM6) [extracellular space] <=> Desmethylnoralfentanil (AM6) [periplasm]

222. Carboxylamiodarone Glucuronide (M19) diffusion extracellular to periplasm
   Carboxylamiodarone Glucuronide (M19) [extracellular space] <=> Carboxylamiodarone Glucuronide (M19) [periplasm]

223. Glucuronate transport in via proton symport Carboxylamiodarone Glucuronide (M19), periplasmatic
   Carboxylamiodarone Glucuronide (M19) [periplasm] + H+ [periplasm] => Carboxylamiodarone Glucuronide (M19) [cytosol] + H+ [cytosol]

224. beta-glucuronidase reaction product export Carboxylamiodarone (M12), periplasmatic
   Carboxylamiodarone (M12) [cytosol] => Carboxylamiodarone (M12) [periplasm]

225. Carboxylamiodarone (M12) diffusion extracellular to periplasm
   Carboxylamiodarone (M12) [extracellular space] <=> Carboxylamiodarone (M12) [periplasm]

226. Amiodarone Glucuronide (M16) diffusion extracellular to periplasm
   Amiodarone Glucuronide (M16) [extracellular space] <=> Amiodarone Glucuronide (M16) [periplasm]

227. Glucuronate transport in via proton symport Amiodarone Glucuronide (M16), periplasmatic
   Amiodarone Glucuronide (M16) [periplasm] + H+ [periplasm] => Amiodarone Glucuronide (M16) [cytosol] + H+ [cytosol]

228. beta-glucuronidase reaction product export Amiodarone, periplasmatic
   Amiodarone [cytosol] => Amiodarone [periplasm]

229. Amiodarone diffusion extracellular to periplasm
   Amiodarone [extracellular space] <=> Amiodarone [periplasm]

230. Amantadine M6 Glucuronide diffusion extracellular to periplasm
   Amantadine M6 Glucuronide [extracellular space] <=> Amantadine M6 Glucuronide [periplasm]

231. Glucuronate transport in via proton symport Amantadine M6 Glucuronide, periplasmatic
   Amantadine M6 Glucuronide [periplasm] + H+ [periplasm] => Amantadine M6 Glucuronide [cytosol] + H+ [cytosol]

232. beta-glucuronidase reaction product export Oxidation Product Of M3 M6, periplasmatic
   Oxidation Product Of M3 M6 [cytosol] => Oxidation Product Of M3 M6 [periplasm]

233. Oxidation Product Of M3 M6 diffusion extracellular to periplasm
   Oxidation Product Of M3 M6 [extracellular space] <=> Oxidation Product Of M3 M6 [periplasm]

234. 4-Aminobenzoylglycine Glucuronide diffusion extracellular to periplasm
   4-Aminobenzoylglycine Glucuronide [extracellular space] <=> 4-Aminobenzoylglycine Glucuronide [periplasm]

235. Glucuronate transport in via proton symport 4-Aminobenzoylglycine Glucuronide, periplasmatic
   4-Aminobenzoylglycine Glucuronide [periplasm] + H+ [periplasm] => 4-Aminobenzoylglycine Glucuronide [cytosol] + H+ [cytosol]

236. beta-glucuronidase reaction product export 4-Aminobenzoylglycine, periplasmatic
   4-Aminobenzoylglycine [cytosol] => 4-Aminobenzoylglycine [periplasm]

237. 4-Aminobenzoylglycine diffusion extracellular to periplasm
   4-Aminobenzoylglycine [extracellular space] <=> 4-Aminobenzoylglycine [periplasm]

238. 7-Amino Nitrozepam diffusion extracellular to periplasm
   7-Amino Nitrozepam [extracellular space] <=> 7-Amino Nitrozepam [periplasm]

239. L-arabinose diffusion extracellular to periplasm
   L-arabinose [extracellular space] <=> L-arabinose [periplasm]

240. L-arabinose transport via ABC system, periplasmatic, EC 3.6.3.17
   L-arabinose [periplasm] + ATP [cytosol] + H2O [cytosol] => ADP [cytosol] + L-arabinose [cytosol] + H+ [cytosol] + phosphate [cytosol]

241. Arbutin diffusion extracellular to periplasm
   Arbutin [extracellular space] <=> Arbutin [periplasm]

242. arbutin transport via PEP:Pyr PTS, periplasmatic
   Arbutin [periplasm] + Phosphoenolpyruvate [cytosol] => Arbutin 6-phosphate [cytosol] + Pyruvate [cytosol]

243. L-arginine diffusion extracellular to periplasm
   L-arginine [extracellular space] <=> L-arginine [periplasm]

244. Y+Lat2 Utilized Transport, periplasmatic
   L-arginine [periplasm] + Ornithine [cytosol] <=> L-arginine [cytosol] + Ornithine [periplasm]

245. ornithine transport via ABC system, periplasmatic, EC 3.6.3.21
   ATP [cytosol] + H2O [cytosol] + Ornithine [periplasm] => ADP [cytosol] + H+ [cytosol] + Ornithine [cytosol] + phosphate [cytosol]

246. putrescine/ornithine antiporter, periplasmatic
   Ornithine [cytosol] + Putrescine [periplasm] <=> Ornithine [periplasm] + Putrescine [cytosol]

247. Ornithine diffusion extracellular to periplasm
   Ornithine [extracellular space] <=> Ornithine [periplasm]

248. putrescine excretion (cytosol to extracellular), periplasmatic
   Putrescine [cytosol] => Putrescine [periplasm]

249. Putrescine-ABC transport, periplasmatic, EC 3.6.3.31
   ATP [cytosol] + H2O [cytosol] + Putrescine [periplasm] => ADP [cytosol] + H+ [cytosol] + phosphate [cytosol] + Putrescine [cytosol]

250. putrescine transport in via proton symport, periplasmatic
   H+ [periplasm] + Putrescine [periplasm] => H+ [cytosol] + Putrescine [cytosol]

251. Putrescine diffusion extracellular to periplasm
   Putrescine [extracellular space] <=> Putrescine [periplasm]

252. L-asparagine diffusion extracellular to periplasm
   L-asparagine [extracellular space] <=> L-asparagine [periplasm]

253. L-asparagine reversible transport via proton symport, periplasmatic
   L-asparagine [periplasm] + H+ [periplasm] <=> L-asparagine [cytosol] + H+ [cytosol]

254. arsenite diffusion extracellular to periplasm
   arsenite [extracellular space] <=> arsenite [periplasm]

255. arsenite transport via diffusion, periplasmatic
   arsenite [periplasm] <=> arsenite [cytosol]

256. arsenate diffusion extracellular to periplasm
   arsenate [extracellular space] <=> arsenate [periplasm]

257. Arsenate transport via permease, periplasmatic
   arsenate [periplasm] <=> arsenate [cytosol]

258. L-aspartate diffusion extracellular to periplasm
   L-aspartate [extracellular space] <=> L-aspartate [periplasm]

259. L-aspartate transport via ABC system, periplasmatic, EC 3.6.3.21
   L-aspartate [periplasm] + ATP [cytosol] + H2O [cytosol] => ADP [cytosol] + L-aspartate [cytosol] + H+ [cytosol] + phosphate [cytosol]

260. Aspartate transport via proton symport (2 H) irreversible, periplasmatic
   L-aspartate [periplasm] + 2 H+ [periplasm] => L-aspartate [cytosol] + 2 H+ [cytosol]

261. L-asparate transport via proton symport (3 H), periplasmatic
   L-aspartate [periplasm] + 3 H+ [periplasm] => L-aspartate [cytosol] + 3 H+ [cytosol]

262. beta-glucuronidase reaction product export atorvastatin-acid, periplasmatic
   atorvastatin-acid [cytosol] => atorvastatin-acid [periplasm]

263. atorvastatin-acid diffusion extracellular to periplasm
   atorvastatin-acid [extracellular space] <=> atorvastatin-acid [periplasm]

264. atorvastatin-acyl-glucuronide / G2 diffusion extracellular to periplasm
   atorvastatin-acyl-glucuronide / G2 [extracellular space] <=> atorvastatin-acyl-glucuronide / G2 [periplasm]

265. Glucuronate transport in via proton symport atorvastatin-acyl-glucuronide / G2, periplasmatic
   atorvastatin-acyl-glucuronide / G2 [periplasm] + H+ [periplasm] => atorvastatin-acyl-glucuronide / G2 [cytosol] + H+ [cytosol]

266. atorvastatin-ether-glucuronide -G1 diffusion extracellular to periplasm
   atorvastatin-ether-glucuronide -G1 [extracellular space] <=> atorvastatin-ether-glucuronide -G1 [periplasm]

267. Glucuronate transport in via proton symport atorvastatin-ether-glucuronide -G1, periplasmatic
   atorvastatin-ether-glucuronide -G1 [periplasm] + H+ [periplasm] => atorvastatin-ether-glucuronide -G1 [cytosol] + H+ [cytosol]

268. atorvastatin-lactone-ether-glucuronide / G3 diffusion extracellular to periplasm
   atorvastatin-lactone-ether-glucuronide / G3 [extracellular space] <=> atorvastatin-lactone-ether-glucuronide / G3 [periplasm]

269. Glucuronate transport in via proton symport atorvastatin-lactone-ether-glucuronide / G3, periplasmatic
   atorvastatin-lactone-ether-glucuronide / G3 [periplasm] + H+ [periplasm] => atorvastatin-lactone-ether-glucuronide / G3 [cytosol] + H+ [cytosol]

270. beta-glucuronidase reaction product export atorvastatin-lactone, periplasmatic
   atorvastatin-lactone [cytosol] => atorvastatin-lactone [periplasm]

271. atorvastatin-lactone diffusion extracellular to periplasm
   atorvastatin-lactone [extracellular space] <=> atorvastatin-lactone [periplasm]

272. Bis-(P-Hydroxy-Phenyl)-Pyridyl-2-Methane Glucuronide diffusion extracellular to periplasm
   Bis-(P-Hydroxy-Phenyl)-Pyridyl-2-Methane Glucuronide [extracellular space] <=> Bis-(P-Hydroxy-Phenyl)-Pyridyl-2-Methane Glucuronide [periplasm]

273. Glucuronate transport in via proton symport Bis-(P-Hydroxy-Phenyl)-Pyridyl-2-Methane Glucuronide, periplasmatic
   Bis-(P-Hydroxy-Phenyl)-Pyridyl-2-Methane Glucuronide [periplasm] + H+ [periplasm] => Bis-(P-Hydroxy-Phenyl)-Pyridyl-2-Methane Glucuronide [cytosol] + H+ [cytosol]

274. beta-glucuronidase reaction product export (Bis-(P-Hydroxyphenyl)-Pyridyl-2-Methane, periplasmatic
   (Bis-(P-Hydroxyphenyl)-Pyridyl-2-Methane [cytosol] => (Bis-(P-Hydroxyphenyl)-Pyridyl-2-Methane [periplasm]

275. (Bis-(P-Hydroxyphenyl)-Pyridyl-2-Methane diffusion extracellular to periplasm
   (Bis-(P-Hydroxyphenyl)-Pyridyl-2-Methane [extracellular space] <=> (Bis-(P-Hydroxyphenyl)-Pyridyl-2-Methane [periplasm]

276. beta-glucuronidase reaction product export BILR 355, periplasmatic
   BILR 355 [cytosol] => BILR 355 [periplasm]

277. BILR 355 diffusion extracellular to periplasm
   BILR 355 [extracellular space] <=> BILR 355 [periplasm]

278. BILR M10 diffusion extracellular to periplasm
   BILR M10 [extracellular space] <=> BILR M10 [periplasm]

279. Glucuronate transport in via proton symport BILR M10, periplasmatic
   BILR M10 [periplasm] + H+ [periplasm] => BILR M10 [cytosol] + H+ [cytosol]

280. BILR M12 diffusion extracellular to periplasm
   BILR M12 [extracellular space] <=> BILR M12 [periplasm]

281. Glucuronate transport in via proton symport BILR M12, periplasmatic
   BILR M12 [periplasm] + H+ [periplasm] => BILR M12 [cytosol] + H+ [cytosol]

282. beta-glucuronidase reaction product export BILR M14, periplasmatic
   BILR M14 [cytosol] => BILR M14 [periplasm]

283. BILR M14 diffusion extracellular to periplasm
   BILR M14 [extracellular space] <=> BILR M14 [periplasm]

284. BILR M15 diffusion extracellular to periplasm
   BILR M15 [extracellular space] <=> BILR M15 [periplasm]

285. Glucuronate transport in via proton symport BILR M15, periplasmatic
   BILR M15 [periplasm] + H+ [periplasm] => BILR M15 [cytosol] + H+ [cytosol]

286. BILR M16 diffusion extracellular to periplasm
   BILR M16 [extracellular space] <=> BILR M16 [periplasm]

287. Glucuronate transport in via proton symport BILR M16, periplasmatic
   BILR M16 [periplasm] + H+ [periplasm] => BILR M16 [cytosol] + H+ [cytosol]

288. beta-glucuronidase reaction product export BILR M7, periplasmatic
   BILR M7 [cytosol] => BILR M7 [periplasm]

289. BILR M7 diffusion extracellular to periplasm
   BILR M7 [extracellular space] <=> BILR M7 [periplasm]

290. Bosentan Glucuronide diffusion extracellular to periplasm
   Bosentan Glucuronide [extracellular space] <=> Bosentan Glucuronide [periplasm]

291. Glucuronate transport in via proton symport Bosentan Glucuronide, periplasmatic
   Bosentan Glucuronide [periplasm] + H+ [periplasm] => Bosentan Glucuronide [cytosol] + H+ [cytosol]

292. beta-glucuronidase reaction product export Bosentan, periplasmatic
   Bosentan [cytosol] => Bosentan [periplasm]

293. Bosentan diffusion extracellular to periplasm
   Bosentan [extracellular space] <=> Bosentan [periplasm]

294. Biotin diffusion extracellular to periplasm
   Biotin [extracellular space] <=> Biotin [periplasm]

295. Biotin uptake via permease (reversible), periplasmatic
   Biotin [periplasm] <=> Biotin [cytosol]

296. butanesulfonate diffusion extracellular to periplasm
   butanesulfonate [extracellular space] <=> butanesulfonate [periplasm]

297. butanesulfonate transport via ABC system, periplasmatic
   ATP [cytosol] + butanesulfonate [periplasm] + H2O [cytosol] => ADP [cytosol] + butanesulfonate [cytosol] + H+ [cytosol] + phosphate [cytosol]

298. Benzamide transport via proton symport, periplasm
   Benzamide [periplasm] + H+ [periplasm] <=> Benzamide [cytosol] + H+ [cytosol]

299. Benzoic Acid Glucuronide diffusion extracellular to periplasm
   Benzoic Acid Glucuronide [extracellular space] <=> Benzoic Acid Glucuronide [periplasm]

300. Glucuronate transport in via proton symport Benzoic Acid Glucuronide, periplasmatic
   Benzoic Acid Glucuronide [periplasm] + H+ [periplasm] => Benzoic Acid Glucuronide [cytosol] + H+ [cytosol]

301. beta-glucuronidase reaction product export Benzoate, periplasmatic
   benzoate [cytosol] => benzoate [periplasm]

302. benzoate diffusion extracellular to periplasm
   benzoate [extracellular space] <=> benzoate [periplasm]

303. chenodeoxycholate diffusion extracellular to periplasm
   chenodeoxycholate [extracellular space] <=> chenodeoxycholate [periplasm]

304. Bile acid transport, chenodeoxycholate, periplasmatic
   chenodeoxycholate [periplasm] + H+ [periplasm] <=> chenodeoxycholate [cytosol] + H+ [cytosol]

305. calcium(2+) diffusion extracellular to periplasm, EC 3.6.3.8
   calcium(2+) [extracellular space] <=> calcium(2+) [periplasm]

306. Calcium transport via proton antiport, irreversible, periplasmatic
   calcium(2+) [periplasm] + H+ [cytosol] => calcium(2+) [cytosol] + H+ [periplasm]

307. S-carboxy ibuprofen glucuronide diffusion extracellular to periplasm
   S-carboxy ibuprofen glucuronide [extracellular space] <=> S-carboxy ibuprofen glucuronide [periplasm]

308. Glucuronate transport in via proton symport (in),S-carboxy ibuprofen glucuronide, periplasmatic
   S-carboxy ibuprofen glucuronide [periplasm] + H+ [periplasm] => S-carboxy ibuprofen glucuronide [cytosol] + H+ [cytosol]

309. beta-glucuronidase reaction product export,S-carboxy ibuprofen, periplasmatic
   S-carboxy ibuprofen [cytosol] => S-carboxy ibuprofen [periplasm]

310. S-carboxy ibuprofen diffusion extracellular to periplasm
   S-carboxy ibuprofen [extracellular space] <=> S-carboxy ibuprofen [periplasm]

311. Cob(I)alamin diffusion extracellular to periplasm
   Cob(I)alamin [extracellular space] <=> Cob(I)alamin [periplasm]

312. Cob(1)alamin transport via ABC system, periplasmatic, EC 3.6.3.33
   ATP [cytosol] + Cob(I)alamin [periplasm] + H2O [cytosol] => ADP [cytosol] + Cob(I)alamin [cytosol] + H+ [cytosol] + phosphate [cytosol]

313. Cobalamin secretion, periplasmatic
   Cob(I)alamin [cytosol] => Cob(I)alamin [periplasm]

314. Cob(II)alamin diffusion extracellular to periplasm
   Cob(II)alamin [extracellular space] <=> Cob(II)alamin [periplasm]

315. Cob(II)alamin transport via ABC system, periplasmatic
   ATP [cytosol] + Cob(II)alamin [periplasm] + H2O [cytosol] => ADP [cytosol] + Cob(II)alamin [cytosol] + H+ [cytosol] + phosphate [cytosol]

316. Carbamazepine Glucuronide diffusion extracellular to periplasm
   Carbamazepine Glucuronide [extracellular space] <=> Carbamazepine Glucuronide [periplasm]

317. Glucuronate transport in via proton symport Carbamazepine Glucuronide, periplasmatic
   Carbamazepine Glucuronide [periplasm] + H+ [periplasm] => Carbamazepine Glucuronide [cytosol] + H+ [cytosol]

318. beta-glucuronidase reaction product export Carbamazepine, periplasmatic
   Carbamazepine [cytosol] => Carbamazepine [periplasm]

319. Carbamazepine diffusion extracellular to periplasm
   Carbamazepine [extracellular space] <=> Carbamazepine [periplasm]

320. cadmium transport out via ABC system, periplasmatic
   ATP [cytosol] + Cadmium [cytosol] + H2O [cytosol] => ADP [cytosol] + Cadmium [periplasm] + H+ [cytosol] + phosphate [cytosol]

321. Cadmium diffusion extracellular to periplasm
   Cadmium [extracellular space] <=> Cadmium [periplasm]

322. CD6168 Glucuronide diffusion extracellular to periplasm
   CD6168 Glucuronide [extracellular space] <=> CD6168 Glucuronide [periplasm]

323. Glucuronate transport in via proton symport CD6168 Glucuronide, periplasmatic
   CD6168 Glucuronide [periplasm] + H+ [periplasm] => CD6168 Glucuronide [cytosol] + H+ [cytosol]

324. beta-glucuronidase reaction product export CD6168, periplasmatic
   CD6168 [cytosol] => CD6168 [periplasm]

325. CD6168 diffusion extracellular to periplasm
   CD6168 [extracellular space] <=> CD6168 [periplasm]

326. cellobiose diffusion extracellular to periplasm
   cellobiose [extracellular space] <=> cellobiose [periplasm]

327. cellobiose transport via PEPPyr PTS, periplasmatic
   cellobiose [periplasm] + Phosphoenolpyruvate [cytosol] => 6-Phospho-beta-D-glucosyl-(1,4)-D-glucose [cytosol] + Pyruvate [cytosol]

328. L-cysteinylglycine diffusion extracellular to periplasm
   L-cysteinylglycine [extracellular space] <=> L-cysteinylglycine [periplasm]

329. L-cysteinylglycine transport via ABC system, periplasmatic
   ATP [cytosol] + L-cysteinylglycine [periplasm] + H2O [cytosol] => ADP [cytosol] + L-cysteinylglycine [cytosol] + H+ [cytosol] + phosphate [cytosol]

330. Chloramphenicol 3-Glucuronide diffusion extracellular to periplasm
   Chloramphenicol 3-Glucuronide [extracellular space] <=> Chloramphenicol 3-Glucuronide [periplasm]

331. Glucuronate transport in via proton symport Chloramphenicol 3-Glucuronide, periplasmatic
   Chloramphenicol 3-Glucuronide [periplasm] + H+ [periplasm] => Chloramphenicol 3-Glucuronide [cytosol] + H+ [cytosol]

332. beta-glucuronidase reaction product export Chloramphenicol, periplasmatic
   Chloramphenicol [cytosol] => Chloramphenicol [periplasm]

333. Chloramphenicol diffusion extracellular to periplasm
   Chloramphenicol [extracellular space] <=> Chloramphenicol [periplasm]

334. Cholate diffusion extracellular to periplasm
   Cholate [extracellular space] <=> Cholate [periplasm]

335. Bile acid transport, cholate, periplasmatic
   Cholate [periplasm] + H+ [periplasm] <=> Cholate [cytosol] + H+ [cytosol]

336. Choline diffusion extracellular to periplasm
   Choline [extracellular space] <=> Choline [periplasm]

337. choline transport via proton symport, reversible, periplasmatic
   Choline [periplasm] + H+ [periplasm] <=> Choline [cytosol] + H+ [cytosol]

338. Citrate diffusion extracellular to periplasm
   Citrate [extracellular space] <=> Citrate [periplasm]

339. Citrate transport via succinate antiport, periplasmatic
   Citrate [periplasm] + Succinate [cytosol] <=> Citrate [cytosol] + Succinate [periplasm]

340. succinate transport via proton symport (2 H), periplasmatic
   2 H+ [periplasm] + Succinate [periplasm] => 2 H+ [cytosol] + Succinate [cytosol]

341. Succinate transport via diffusion, periplasmatic
   Succinate [cytosol] <=> Succinate [periplasm]

342. Succintate transport via proton symport (3 H), periplasmatic
   3 H+ [periplasm] + Succinate [periplasm] => 3 H+ [cytosol] + Succinate [cytosol]

343. Succinate diffusion extracellular to periplasm
   Succinate [extracellular space] <=> Succinate [periplasm]

344. iron (III) dicitrate transport via ABC system, periplasmatic
   ATP [cytosol] + 2 Citrate [periplasm] + Fe3+ [periplasm] + H2O [cytosol] => ADP [cytosol] + 2 Citrate [cytosol] + Fe3+ [cytosol] + H+ [cytosol] + phosphate [cytosol]

345. Carboxycelecoxib Glucuronide diffusion extracellular to periplasm
   Carboxycelecoxib Glucuronide [extracellular space] <=> Carboxycelecoxib Glucuronide [periplasm]

346. Glucuronate transport in via proton symport Carboxycelecoxib Glucuronide, periplasmatic
   Carboxycelecoxib Glucuronide [periplasm] + H+ [periplasm] => Carboxycelecoxib Glucuronide [cytosol] + H+ [cytosol]

347. beta-glucuronidase reaction product export Carboxycelecoxib, periplasmatic
   Carboxycelecoxib [cytosol] => Carboxycelecoxib [periplasm]

348. Carboxycelecoxib diffusion extracellular to periplasm
   Carboxycelecoxib [extracellular space] <=> Carboxycelecoxib [periplasm]

349. Celecoxib Glucuronide diffusion extracellular to periplasm
   Celecoxib Glucuronide [extracellular space] <=> Celecoxib Glucuronide [periplasm]

350. Glucuronate transport in via proton symport Celecoxib Glucuronide, periplasmatic
   Celecoxib Glucuronide [periplasm] + H+ [periplasm] => Celecoxib Glucuronide [cytosol] + H+ [cytosol]

351. beta-glucuronidase reaction product export Celecoxib, periplasmatic
   Celecoxib [cytosol] => Celecoxib [periplasm]

352. Celecoxib diffusion extracellular to periplasm
   Celecoxib [extracellular space] <=> Celecoxib [periplasm]

353. beta-glucuronidase reaction product export Clopidogrel Carboxylic Acid, periplasmatic
   Clopidogrel Carboxylic Acid [cytosol] => Clopidogrel Carboxylic Acid [periplasm]

354. Clopidogrel Carboxylic Acid diffusion extracellular to periplasm
   Clopidogrel Carboxylic Acid [extracellular space] <=> Clopidogrel Carboxylic Acid [periplasm]

355. Clopidogrel Acyl-Beta-D-Glucuronide diffusion extracellular to periplasm
   Clopidogrel Acyl-Beta-D-Glucuronide [extracellular space] <=> Clopidogrel Acyl-Beta-D-Glucuronide [periplasm]

356. Glucuronate transport in via proton symport Clopidogrel Acyl-Beta-D-Glucuronide, periplasmatic
   Clopidogrel Acyl-Beta-D-Glucuronide [periplasm] + H+ [periplasm] => Clopidogrel Acyl-Beta-D-Glucuronide [cytosol] + H+ [cytosol]

357. Chloride diffusion extracellular to periplasm
   Chloride [extracellular space] <=> Chloride [periplasm]

358. Major Facilitator(MFS) TCDB:2.A.1.14.6, periplasmatic
   Chloride [periplasm] <=> Chloride [cytosol]

359. carbon dioxide diffusion extracellular to periplasm
   CO2 [extracellular space] <=> CO2 [periplasm]

360. CO2 Transporter via Diffusion, periplasmatic
   CO2 [periplasm] <=> CO2 [cytosol]

361. Co2+ diffusion extracellular to periplasm
   Co2+ [extracellular space] <=> Co2+ [periplasm]

362. cobalt transport in/out via permease (no H+), periplasmatic
   Co2+ [cytosol] <=> Co2+ [periplasm]

363. L-Carnitine diffusion extracellular to periplasm
   L-Carnitine [extracellular space] <=> L-Carnitine [periplasm]

364. Carnitine/butyrobetaine antiporter, periplasmatic
   L-Carnitine [periplasm] + gamma-butyrobetaine [cytosol] <=> L-Carnitine [cytosol] + gamma-butyrobetaine [periplasm]

365. gamma-butyrobetaine diffusion extracellular to periplasm
   gamma-butyrobetaine [extracellular space] <=> gamma-butyrobetaine [periplasm]

366. beta-glucuronidase reaction product export cerivastatin-M1, periplasmatic
   cerivastatin-M1 [cytosol] => cerivastatin-M1 [periplasm]

367. cerivastatin-M1 diffusion extracellular to periplasm
   cerivastatin-M1 [extracellular space] <=> cerivastatin-M1 [periplasm]

368. beta-glucuronidase reaction product export cerivastatin-M23, periplasmatic
   cerivastatin-M23 [cytosol] => cerivastatin-M23 [periplasm]

369. cerivastatin-M23 diffusion extracellular to periplasm
   cerivastatin-M23 [extracellular space] <=> cerivastatin-M23 [periplasm]

370. cytosine diffusion extracellular to periplasm
   cytosine [extracellular space] <=> cytosine [periplasm]

371. cytosine transport in via proton symport, periplasmatic
   cytosine [periplasm] + H+ [periplasm] => cytosine [cytosol] + H+ [cytosol]

372. crotonobetaine diffusion extracellular to periplasm
   crotonobetaine [extracellular space] <=> crotonobetaine [periplasm]

373. Crotonobetaine transport, periplasmatic
   crotonobetaine [cytosol] => crotonobetaine [periplasm]

374. Cu2+ diffusion extracellular to periplasm
   Cu2+ [extracellular space] <=> Cu2+ [periplasm]

375. Copper transport via ABC system, periplasmatic
   ATP [cytosol] + Cu2+ [periplasm] + H2O [cytosol] => ADP [cytosol] + Cu2+ [cytosol] + H+ [cytosol] + phosphate [cytosol]

376. Copper export via ATPase, periplasmatic
   ATP [cytosol] + Cu2+ [cytosol] + H2O [cytosol] => ADP [cytosol] + Cu2+ [periplasm] + H+ [cytosol] + phosphate [cytosol]

377. cerivastatin-M1-glucuronide diffusion extracellular to periplasm
   cerivastatin-M1-glucuronide [extracellular space] <=> cerivastatin-M1-glucuronide [periplasm]

378. Glucuronate transport in via proton symport cerivastatin-M1-glucuronide, periplasmatic
   cerivastatin-M1-glucuronide [periplasm] + H+ [periplasm] => cerivastatin-M1-glucuronide [cytosol] + H+ [cytosol]

379. cerivastatin-M23-glucuronide diffusion extracellular to periplasm
   cerivastatin-M23-glucuronide [extracellular space] <=> cerivastatin-M23-glucuronide [periplasm]

380. Glucuronate transport in via proton symport cerivastatin-M23-glucuronide, periplasmatic
   cerivastatin-M23-glucuronide [periplasm] + H+ [periplasm] => cerivastatin-M23-glucuronide [cytosol] + H+ [cytosol]

381. Cyanate diffusion extracellular to periplasm
   Cyanate [extracellular space] <=> Cyanate [periplasm]

382. Cyanate transport via proton symport, periplasmatic
   Cyanate [periplasm] + H+ [periplasm] => Cyanate [cytosol] + H+ [cytosol]

383. Cytidine diffusion extracellular to periplasm
   Cytidine [extracellular space] <=> Cytidine [periplasm]

384. cytidine transport in via proton symport, periplasmatic
   Cytidine [periplasm] + H+ [periplasm] => Cytidine [cytosol] + H+ [cytosol]

385. Cytidine Transport in via Sodium Symport, periplasmatic
   Cytidine [periplasm] + Sodium [periplasm] => Cytidine [cytosol] + Sodium [cytosol]

386. Clonazepam diffusion extracellular to periplasm
   Clonazepam [extracellular space] <=> Clonazepam [periplasm]

387. Deaminated Amiodarone Glucuronide (M14) diffusion extracellular to periplasm
   Deaminated Amiodarone Glucuronide (M14) [extracellular space] <=> Deaminated Amiodarone Glucuronide (M14) [periplasm]

388. Glucuronate transport in via proton symport Deaminated Amiodarone Glucuronide (M14), periplasmatic
   Deaminated Amiodarone Glucuronide (M14) [periplasm] + H+ [periplasm] => Deaminated Amiodarone Glucuronide (M14) [cytosol] + H+ [cytosol]

389. beta-glucuronidase reaction product export Deaminated Amiodarone (M5), periplasmatic
   Deaminated Amiodarone (M5) [cytosol] => Deaminated Amiodarone (M5) [periplasm]

390. Deaminated Amiodarone (M5) diffusion extracellular to periplasm
   Deaminated Amiodarone (M5) [extracellular space] <=> Deaminated Amiodarone (M5) [periplasm]

391. 2-deoxyadenosine diffusion extracellular to periplasm
   2-deoxyadenosine [extracellular space] <=> 2-deoxyadenosine [periplasm]

392. deoxyadenosine transport in via proton symport reversible, periplasmatic
   2-deoxyadenosine [periplasm] + H+ [periplasm] <=> 2-deoxyadenosine [cytosol] + H+ [cytosol]

393. Diclofenac Acyl Glucuronide diffusion extracellular to periplasm
   Diclofenac Acyl Glucuronide [extracellular space] <=> Diclofenac Acyl Glucuronide [periplasm]

394. Glucuronate transport in via proton symport Diclofenac Acyl Glucuronide, periplasmatic
   Diclofenac Acyl Glucuronide [periplasm] + H+ [periplasm] => Diclofenac Acyl Glucuronide [cytosol] + H+ [cytosol]

395. beta-glucuronidase reaction product export Diclofenac, periplasmatic
   Diclofenac [cytosol] => Diclofenac [periplasm]

396. Diclofenac diffusion extracellular to periplasm
   Diclofenac [extracellular space] <=> Diclofenac [periplasm]

397. Deoxycytidine diffusion extracellular to periplasm
   Deoxycytidine [extracellular space] <=> Deoxycytidine [periplasm]

398. deoxycytidine transport in via proton symport reversible, periplasmatic
   Deoxycytidine [periplasm] + H+ [periplasm] <=> Deoxycytidine [cytosol] + H+ [cytosol]

399. Di-N-Desethylamiodarone Glucuronide Conjugate (DDEA_Glc)  diffusion extracellular to periplasm
   Di-N-Desethylamiodarone Glucuronide Conjugate (DDEA_Glc) [extracellular space] <=> Di-N-Desethylamiodarone Glucuronide Conjugate (DDEA_Glc) [periplasm]

400. Glucuronate transport in via proton symport Di-N-Desethylamiodarone Glucuronide Conjugate (DDEA_Glc), periplasmatic
   Di-N-Desethylamiodarone Glucuronide Conjugate (DDEA_Glc) [periplasm] + H+ [periplasm] => Di-N-Desethylamiodarone Glucuronide Conjugate (DDEA_Glc) [cytosol] + H+ [cytosol]

401. beta-glucuronidase reaction product export Di-N-Desethylamiodarone (DDEA), periplasmatic
   Di-N-Desethylamiodarone (DDEA) [cytosol] => Di-N-Desethylamiodarone (DDEA) [periplasm]

402. Di-N-Desethylamiodarone (DDEA)  diffusion extracellular to periplasm
   Di-N-Desethylamiodarone (DDEA) [extracellular space] <=> Di-N-Desethylamiodarone (DDEA) [periplasm]

403. Desmethylastemozole Glucuronide diffusion extracellular to periplasm
   Desmethylastemozole Glucuronide [extracellular space] <=> Desmethylastemozole Glucuronide [periplasm]

404. Glucuronate transport in via proton symport Desmethylastemozole Glucuronide, periplasmatic
   Desmethylastemozole Glucuronide [periplasm] + H+ [periplasm] => Desmethylastemozole Glucuronide [cytosol] + H+ [cytosol]

405. beta-glucuronidase reaction product export Desmethylastemizole, periplasmatic
   Desmethylastemizole [cytosol] => Desmethylastemizole [periplasm]

406. Desmethylastemizole diffusion extracellular to periplasm
   Desmethylastemizole [extracellular space] <=> Desmethylastemizole [periplasm]

407. Gemcitabine diffusion extracellular to periplasm
   Gemcitabine [extracellular space] <=> Gemcitabine [periplasm]

408. Cytidine Deaminase (Gemcitabine), periplasmatic
   Gemcitabine + H2O + H+ => 2,2-Difluorodeoxyuridine + Ammonium  (periplasm)

409. 2,2-Difluorodeoxyuridine diffusion extracellular to periplasm
   2,2-Difluorodeoxyuridine [extracellular space] <=> 2,2-Difluorodeoxyuridine [periplasm]

410. Deoxyguanosine diffusion extracellular to periplasm
   Deoxyguanosine [extracellular space] <=> Deoxyguanosine [periplasm]

411. deoxyguanosine transport in via proton symport, periplasmatic
   Deoxyguanosine [periplasm] + H+ [periplasm] => Deoxyguanosine [cytosol] + H+ [cytosol]

412. 5,6-Dihydro-5-fluorouracil diffusion extracellular to periplasm
   5,6-Dihydro-5-fluorouracil [extracellular space] <=> 5,6-Dihydro-5-fluorouracil [periplasm]

413. 5,6-Dihydro 5-Fluoro Uracil Transport via Faciliated Diffusion, periplasmatic
   5,6-Dihydro-5-fluorouracil [periplasm] <=> 5,6-Dihydro-5-fluorouracil [cytosol]

414. 2,3-dihydroxicinnamic acid diffusion extracellular to periplasm
   2,3-dihydroxicinnamic acid [extracellular space] <=> 2,3-dihydroxicinnamic acid [periplasm]

415. 2,3-dihydroxicinnamic acid transport in via proton symport reversible, periplasmatic
   2,3-dihydroxicinnamic acid [periplasm] + H+ [periplasm] <=> 2,3-dihydroxicinnamic acid [cytosol] + H+ [cytosol]

416. 3-(2,3-Dihydroxyphenyl)propanoate diffusion extracellular to periplasm
   3-(2,3-Dihydroxyphenyl)propanoate [extracellular space] <=> 3-(2,3-Dihydroxyphenyl)propanoate [periplasm]

417. 3-(2,3-Dihydroxyphenyl)propanoate transport in via proton symport reversible, periplasmatic
   3-(2,3-Dihydroxyphenyl)propanoate [periplasm] + H+ [periplasm] <=> 3-(2,3-Dihydroxyphenyl)propanoate [cytosol] + H+ [cytosol]

418. Digoxin 16-Glucuronide diffusion extracellular to periplasm
   Digoxin 16-Glucuronide [extracellular space] <=> Digoxin 16-Glucuronide [periplasm]

419. Glucuronate transport in via proton symport Digoxin 16-Glucuronide, periplasmatic
   Digoxin 16-Glucuronide [periplasm] + H+ [periplasm] => Digoxin 16-Glucuronide [cytosol] + H+ [cytosol]

420. beta-glucuronidase reaction product export Digoxin, periplasmatic
   Digoxin [cytosol] => Digoxin [periplasm]

421. Digoxin diffusion extracellular to periplasm
   Digoxin [extracellular space] <=> Digoxin [periplasm]

422. Deoxyinosine diffusion extracellular to periplasm
   Deoxyinosine [extracellular space] <=> Deoxyinosine [periplasm]

423. deoxyinosine transport in via proton symport, periplasmatic
   Deoxyinosine [periplasm] + H+ [periplasm] => Deoxyinosine [cytosol] + H+ [cytosol]

424. Deleobuvir Glucuronide diffusion extracellular to periplasm
   Deleobuvir Glucuronide [extracellular space] <=> Deleobuvir Glucuronide [periplasm]

425. Glucuronate transport in via proton symport Deleobuvir Glucuronide, periplasmatic
   Deleobuvir Glucuronide [periplasm] + H+ [periplasm] => Deleobuvir Glucuronide [cytosol] + H+ [cytosol]

426. beta-glucuronidase reaction product export Deleobuvir, periplasmatic
   Deleobuvir [cytosol] => Deleobuvir [periplasm]

427. Deleobuvir diffusion extracellular to periplasm
   Deleobuvir [extracellular space] <=> Deleobuvir [periplasm]

428. Dimethylamine diffusion extracellular to periplasm
   Dimethylamine [extracellular space] <=> Dimethylamine [periplasm]

429. Dimethylamine transport via proton symport, reversible, periplasmatic
   Dimethylamine [periplasm] + H+ [periplasm] <=> Dimethylamine [cytosol] + H+ [cytosol]

430. Dimethyl sulfoxide diffusion extracellular to periplasm
   Dimethyl sulfoxide [extracellular space] <=> Dimethyl sulfoxide [periplasm]

431. Dimethyl sulfide diffusion extracellular to periplasm
   Dimethyl sulfide [extracellular space] <=> Dimethyl sulfide [periplasm]

432. beta-glucuronidase reaction product export 5-O-Desmethyl Donepezil, periplasmatic
   5-O-Desmethyl Donepezil [cytosol] => 5-O-Desmethyl Donepezil [periplasm]

433. 5-O-Desmethyl Donepezil diffusion extracellular to periplasm
   5-O-Desmethyl Donepezil [extracellular space] <=> 5-O-Desmethyl Donepezil [periplasm]

434. beta-glucuronidase reaction product export 6-O-Desmethyldonepezil, periplasmatic
   6-O-Desmethyldonepezil [cytosol] => 6-O-Desmethyldonepezil [periplasm]

435. 6-O-Desmethyldonepezil diffusion extracellular to periplasm
   6-O-Desmethyldonepezil [extracellular space] <=> 6-O-Desmethyldonepezil [periplasm]

436. Donepezil Metabolite M11 diffusion extracellular to periplasm
   Donepezil Metabolite M11 [extracellular space] <=> Donepezil Metabolite M11 [periplasm]

437. Glucuronate transport in via proton symport Donepezil Metabolite M11, periplasmatic
   Donepezil Metabolite M11 [periplasm] + H+ [periplasm] => Donepezil Metabolite M11 [cytosol] + H+ [cytosol]

438. Donepezil Metabolite M12 diffusion extracellular to periplasm
   Donepezil Metabolite M12 [extracellular space] <=> Donepezil Metabolite M12 [periplasm]

439. Glucuronate transport in via proton symport Donepezil Metabolite M12, periplasmatic
   Donepezil Metabolite M12 [periplasm] + H+ [periplasm] => Donepezil Metabolite M12 [cytosol] + H+ [cytosol]

440. Donepezil Metabolite M13 diffusion extracellular to periplasm
   Donepezil Metabolite M13 [extracellular space] <=> Donepezil Metabolite M13 [periplasm]

441. Glucuronate transport in via proton symport Donepezil Metabolite M13, periplasmatic
   Donepezil Metabolite M13 [periplasm] + H+ [periplasm] => Donepezil Metabolite M13 [cytosol] + H+ [cytosol]

442. Donepezil Metabolite M14 diffusion extracellular to periplasm
   Donepezil Metabolite M14 [extracellular space] <=> Donepezil Metabolite M14 [periplasm]

443. Glucuronate transport in via proton symport Donepezil Metabolite M14, periplasmatic
   Donepezil Metabolite M14 [periplasm] + H+ [periplasm] => Donepezil Metabolite M14 [cytosol] + H+ [cytosol]

444. beta-glucuronidase reaction product export Donepezil Metabolite M9, periplasmatic
   Donepezil Metabolite M9 [cytosol] => Donepezil Metabolite M9 [periplasm]

445. Donepezil Metabolite M9 diffusion extracellular to periplasm
   Donepezil Metabolite M9 [extracellular space] <=> Donepezil Metabolite M9 [periplasm]

446. Etravarine Dihydroxylated Glucuronide diffusion extracellular to periplasm
   Etravarine Dihydroxylated Glucuronide [extracellular space] <=> Etravarine Dihydroxylated Glucuronide [periplasm]

447. Glucuronate transport in via proton symport Etravarine Dihydroxylated Glucuronide, periplasmatic
   Etravarine Dihydroxylated Glucuronide [periplasm] + H+ [periplasm] => Etravarine Dihydroxylated Glucuronide [cytosol] + H+ [cytosol]

Subsystem: Transport, periplasmatic